NCI_H226 (SysBioChalmers/EnzymeConstrained_humanModels): Glycosphingolipid metabolism
Organism: Homo sapiens
15 reactions and 50 genes.

1. HMR_0787, EC 3.2.1.45
   glucosylceramide pool + H2O => ceramide pool + glucose  (lysosome)
   Genes: GBA1 or SAPCD1

2. HMR_0794, EC 3.1.6.2
   dehydroepiandrosterone sulfate + H2O => dehydroepiandrosterone + H+ + sulfate  (cytosol)
   Genes: STS

3. HMR_0797, EC 3.1.4.12
   H2O + SM pool => ceramide pool + H+ + phosphocholine  (lysosome)
   Genes: SMPD3 or SMPD2 or SMPD4 or SMPD1

4. Beta-N-Acetylhexosaminidase (HMR_0808), EC 3.2.1.52
   globoside + H2O => globotriaosylceramide + N-acetylgalactosamine  (lysosome)
   Genes: HEXB or HEXD or HEXA

5. HMR_0804, EC 3.2.1.52
   globotriaosylceramide + H2O => galactose + LacCer pool  (lysosome)
   Genes: HEXB or HEXD or HEXA

6. HMR_0920, EC 2.4.1.45
   ceramide pool + UDP-galactose => D-galactosyl-N-acylsphingosine + H+ + UDP  (Golgi apparatus)
   Genes: UGT8
   Evidence: PMID 9125199, 423891

7. HMR_0925, EC 2.4.1.-
   D-galactosyl-N-acylsphingosine + UDP-galactose => digalactosylceramide + H+ + UDP  (Golgi apparatus)
   Genes: GLT8D1 or B4GALT7 or PIGV or PIGB or POMGNT1 or B4GALT1 or UGGT2 or GALNT7 or B4GALT2 or B4GALT6 or PIGZ or B4GALT4 or STT3A or UGGT1 or B4GALNT3 or PIGM or OGT or GBGT1 or B4GALT5 or B4GALT3 or B3GALNT2 or POGLUT1 or STT3B or MGAT5B or B3GNT2 or POFUT3 or QTGAL or B3GNT5 or B4GALNT4 or B3GLCT or POFUT4 or B3GNT9
   Evidence: PMID 7930586

8. HMR_0924, EC 2.4.1.-
   D-galactosyl-N-acylsphingosine + UDP-galactose => digalactosylceramide + H+ + UDP  (cytosol)
   Genes: GLT8D1 or B4GALT7 or PIGV or PIGB or POMGNT1 or B4GALT1 or UGGT2 or GALNT7 or B4GALT2 or B4GALT6 or PIGZ or B4GALT4 or STT3A or UGGT1 or B4GALNT3 or PIGM or OGT or GBGT1 or B4GALT5 or B4GALT3 or B3GALNT2 or POGLUT1 or STT3B or MGAT5B or B3GNT2 or POFUT3 or QTGAL or B3GNT5 or B4GALNT4 or B3GLCT or POFUT4 or B3GNT9
   Evidence: PMID 7930586

9. HMR_0926, EC 2.4.1.-
   glucosylceramide pool + UDP-galactose => H+ + LacCer pool + UDP  (cytosol)
   Genes: GLT8D1 or B4GALT7 or PIGV or PIGB or POMGNT1 or B4GALT1 or UGGT2 or GALNT7 or B4GALT2 or B4GALT6 or PIGZ or B4GALT4 or STT3A or UGGT1 or B4GALNT3 or PIGM or OGT or GBGT1 or B4GALT5 or B4GALT3 or B3GALNT2 or POGLUT1 or STT3B or MGAT5B or B3GNT2 or POFUT3 or QTGAL or B3GNT5 or B4GALNT4 or B3GLCT or POFUT4 or B3GNT9
   Evidence: PMID 11172001

10. HMR_0790, EC 3.1.6.8
   H2O + sulfatide => D-galactosyl-N-acylsphingosine + H+ + sulfate  (lysosome)
   Genes: ARSD or ARSA

11. HMR_0792, EC 2.8.2.11
   D-galactosyl-N-acylsphingosine + PAPS => H+ + PAP + sulfatide  (lysosome)
   Genes: GAL3ST1

12. Galactosylceramidase (HMR_0793), EC 3.2.1.46
   D-galactosyl-N-acylsphingosine + H2O => ceramide pool + glucose  (lysosome)
   Genes: GALC

13. HMR_0826, EC 3.2.1.18
   GM3 + H2O => LacCer pool + N-acetylneuraminate  (lysosome)
   Genes: NEU3 or NEU1

14. HMR 0835 (HMR_0835)
   GM2 + GM2A => GM2A-GM2  (lysosome)
   Genes: GM2A

15. Beta-N-Acetylhexosaminidase (HMR_0836), EC 3.2.1.52
   GM2A-GM2 + H2O => GM2A + GM3 + N-acetylgalactosamine  (lysosome)
   Genes: HEXB or HEXD or HEXA